Vitamin B12 metabolism in Bacteroides vulgatus ERR2221272
Subsystem of AGORA2 Bacteroides vulgatus ERR2221272, a genome-scale metabolic model of Bacteroides vulgatus ERR2221272, version 2.01. It holds 23 reactions and 10 genes.

1. adenosylcobyric acid synthase (glutamine-hydrolysing) (ADCYRS), EC 6.3.5.10
   Adenosyl cobyrinate diamide + 4 ATP + 4 L-glutamine + 4 H2O => adenosyl-cobyric acid + 4 ADP + 4 L-glutamate + 4 H+ + 4 phosphate  (cytosol)
   Genes: ERR2221272.contigs.RAST.CDS.290

2. adenosylcobinamide-phosphate synthase (ADCPS1), EC 6.3.1.10
   adenosyl-cobyric acid + 1-Aminopropan-2-ol + ATP => Adenosyl cobinamide + ADP + H+ + phosphate  (cytosol)
   Genes: ERR2221272.contigs.RAST.CDS.292

3. Adenosyl cobinamide kinase (ADOCBIK), EC 2.7.1.156
   Adenosyl cobinamide + ATP => Adenosyl cobinamide phosphate + ADP + H+  (cytosol)
   Genes: ERR2221272.contigs.RAST.CDS.1909

4. Adenosyl cobinamide phosphate guanyltransferase (ACBIPGT), EC 2.7.1.156
   Adenosyl cobinamide phosphate + GTP + H+ => Adenosine-GDP-cobinamide + Diphosphate  (cytosol)
   Genes: ERR2221272.contigs.RAST.CDS.1909

5. Adenosylcobalamin 5-phosphate synthase (ADOCBLS), EC 3.1.3.73
   Adenosine-GDP-cobinamide + N1-(alpha-D-ribosyl)-5,6-dimethylbenzimidazole => Adenosylcobalamin + GMP + H+  (cytosol)
   Genes: ERR2221272.contigs.RAST.CDS.1911

6. Adenosyl cobinamide kinase (GTP) (ADOCBIK2), EC 2.7.1.156
   Adenosyl cobinamide + GTP => Adenosyl cobinamide phosphate + GDP + H+  (cytosol)
   Genes: ERR2221272.contigs.RAST.CDS.1909

7. Cobinamide adenyltransferase (CBIAT), EC 2.5.1.17
   ATP + Cobinamide + H+ <=> Adenosyl cobinamide + triphosphate(5-)  (cytosol)

8. adenosylcobinamide-phosphate synthase (ADCPS2), EC 6.3.1.10
   adenosyl-cobyric acid + D-1-Aminopropan-2-ol O-phosphate + ATP => Adenosyl cobinamide phosphate + ADP + H+ + phosphate  (cytosol)
   Genes: ERR2221272.contigs.RAST.CDS.292

9. precorrin-8X methylmutase (CPC8MM), EC 5.4.1.2
   cobalt-precorrin 8 <=> Cobyrinate  (cytosol)
   Genes: ERR2221272.contigs.RAST.CDS.4415

10. Oxygen Independent coproporphyrinogen-III oxidase (CPPPGO2), EC 1.3.99.22
   2 S-Adenosyl-L-methionine + Coproporphyrinogen III => 2 CO2 + 2 5-Deoxyadenosine + 2 L-methionine + Protoporphyrinogen IX  (cytosol)

11. precorrin-3B C17-methyltransferase (PC17M), EC 2.1.1.131
   S-Adenosyl-L-methionine + Precorrin 3B => S-Adenosyl-L-homocysteine + 3 H+ + Precorrin 4  (cytosol)
   Genes: ERR2221272.contigs.RAST.CDS.4415

12. precorrin-4 C11-methyltransferase (PC11M), EC 2.1.1.133
   S-Adenosyl-L-methionine + Precorrin 4 => S-Adenosyl-L-homocysteine + H+ + Precorrin 5  (cytosol)
   Genes: ERR2221272.contigs.RAST.CDS.4417

13. precorrin-8X methylmutase (PC8XM), EC 5.4.1.2
   H+ + Precorrin 8 => Hydrogenobyrinate  (cytosol)
   Genes: ERR2221272.contigs.RAST.CDS.4415

14. alpha-ribazole 5-phosphate phosphatase (RZ5PP), EC 3.1.3.-
   N1-(5-Phospho-alpha-D-ribosyl)-5,6-dimethylbenzimidazole + H2O => phosphate + N1-(alpha-D-ribosyl)-5,6-dimethylbenzimidazole  (cytosol)
   Genes: ERR2221272.contigs.RAST.CDS.1912

15. threonine-phosphate decarboxylase (THRPD), EC 4.1.1.81
   H+ + L-Threonine O-3-phosphate => D-1-Aminopropan-2-ol O-phosphate + CO2  (cytosol)
   Genes: ERR2221272.contigs.RAST.CDS.291

16. uroporphyrinogen methyltransferase (UPP3MT), EC 2.1.1.107
   2 S-Adenosyl-L-methionine + Uroporphyrinogen III => 2 S-Adenosyl-L-homocysteine + dihydrosirohydrochlorin + H+  (cytosol)

17. precorrin-2 C20-methyltransferase (PC20M), EC 2.1.1.130
   S-Adenosyl-L-methionine + dihydrosirohydrochlorin => S-Adenosyl-L-homocysteine + H+ + Precorrin 3 A  (cytosol)
   Genes: ERR2221272.contigs.RAST.CDS.4422

18. sirohydrochlorin dehydrogenase (NAD) (SHCHD2), EC 1.3.1.76, 2.1.1.107
   dihydrosirohydrochlorin + NAD+ => H+ + NADH + sirohydrochlorin  (cytosol)

19. sirohydrochlorin cobaltochelatase, irreversible (SHCHCC2), EC 4.99.1.3
   Co2+ + sirohydrochlorin => cobalt-precorrin 2 + H+  (cytosol)
   Genes: ERR2221272.contigs.RAST.CDS.284

20. precorrin-2 C20-methyltransferase (CPC2MT), EC 2.1.1.130
   S-Adenosyl-L-methionine + cobalt-precorrin 2 => S-Adenosyl-L-homocysteine + cobalt-precorrin 3 + H+  (cytosol)
   Genes: ERR2221272.contigs.RAST.CDS.4422

21. precorrin-3B C17-methyltransferase (CPC3MT), EC 2.1.1.131
   S-Adenosyl-L-methionine + cobalt-precorrin 3 => S-Adenosyl-L-homocysteine + cobalt-precorrin 4  (cytosol)
   Genes: ERR2221272.contigs.RAST.CDS.4415

22. precorrin-4 C11-methyltransferase (CPC4MT), EC 2.1.1.133
   S-Adenosyl-L-methionine + cobalt-precorrin 4 => S-Adenosyl-L-homocysteine + cobalt-precorrin 5 + H+  (cytosol)
   Genes: ERR2221272.contigs.RAST.CDS.4417

23. sirohydrochlorin ferrochelatase (SHCHF), EC 2.1.1.107, 1.3.1.76, 4.99.1.4
   Fe2+ + sirohydrochlorin => 3 H+ + Siroheme  (cytosol)
   Genes: ERR2221272.contigs.RAST.CDS.284

Genes: ERR2221272.contigs.RAST.CDS.1909, ERR2221272.contigs.RAST.CDS.292, ERR2221272.contigs.RAST.CDS.290, ERR2221272.contigs.RAST.CDS.1911, ERR2221272.contigs.RAST.CDS.4422, ERR2221272.contigs.RAST.CDS.4415, ERR2221272.contigs.RAST.CDS.4417, ERR2221272.contigs.RAST.CDS.1912, ERR2221272.contigs.RAST.CDS.284, ERR2221272.contigs.RAST.CDS.291